Glycolysis / Gluconeogenesis in an organism or community that the file does not name
Subsystem of LLm1 (Chrats-Melkonian/mi_cheese), a genome-scale metabolic model of an organism or community that the file does not name. It holds 19 reactions and 30 genes.
The model file names no subsystems; reactions are grouped by the subsystem or pathway that their identifiers have in BiGG, VMH, KEGG or MetaCyc, so a group may be only a fragment of its pathway.

reaction | equation | compartment | EC | gene rule | PMID
ALCD2y: Alcohol dehydrogenase (ethanol, NADP) | Ethanol + Nicotinamide adenine dinucleotide phosphate ⇌ Acetaldehyde + H+ + Nicotinamide adenine dinucleotide phosphate - reduced | cytosol | 1.1.1.1, 1.1.1.184, 1.1.1.2 | CHCC10675_ID_48_26 | -
ENO: Enolase | D-Glycerate 2-phosphate ⇌ H2O + Phosphoenolpyruvate | cytosol | 4.2.1.11 | CHCC10675_ID_16_117 or CHCC10675_ID_33_45 | -
PYK: Pyruvate kinase | ADP + H+ + Phosphoenolpyruvate → ATP + Pyruvate | cytosol | 2.7.1.40 | CHCC10675_ID_28_23 | -
LDH_L: L-lactate dehydrogenase | L-Lactate + Nicotinamide adenine dinucleotide ⇌ H+ + Nicotinamide adenine dinucleotide - reduced + Pyruvate | cytosol | 1.1.1.27 | CHCC10675_ID_10_71 or CHCC10675_ID_28_22 or CHCC10675_ID_7_32 | -
PDH: Pyruvate dehydrogenase | Coenzyme A + Nicotinamide adenine dinucleotide + Pyruvate → Acetyl-CoA + CO2 + Nicotinamide adenine dinucleotide - reduced | cytosol | 2.3.1.12 | CHCC10675_ID_22_132 or (CHCC10675_ID_32_55 and CHCC10675_ID_32_56 and CHCC10675_ID_32_57) or (CHCC10675_ID_32_55 and CHCC10675_ID_32_56 and CHCC10675_ID_32_57 and CHCC10675_ID_32_58) | -
GCCc: Glycine-cleavage complex | Nicotinamide adenine dinucleotide + Dihydrolipolprotein → H+ + Nicotinamide adenine dinucleotide - reduced + Lipoylprotein | cytosol | 1.8.1.4 | CHCC10675_ID_22_132 or CHCC10675_ID_32_55 | -
PGM: Phosphoglycerate mutase | D-Glycerate 2-phosphate ⇌ 3-Phospho-D-glycerate | cytosol | 5.4.2.12 | CHCC10675_ID_16_33 or CHCC10675_ID_39_18 or CHCC10675_ID_55_22 or CHCC10675_ID_6_2 | -
PGK: Phosphoglycerate kinase | 3-Phospho-D-glycerate + ATP ⇌ 3-Phospho-D-glyceroyl phosphate + ADP | cytosol | 2.7.2.3 | CHCC10675_ID_16_149 | -
GAPD: Glyceraldehyde-3-phosphate dehydrogenase | Glyceraldehyde 3-phosphate + Nicotinamide adenine dinucleotide + Phosphate ⇌ 3-Phospho-D-glyceroyl phosphate + H+ + Nicotinamide adenine dinucleotide - reduced | cytosol | 1.2.1.59 | CHCC10675_ID_46_5 | -
FBA: Fructose-bisphosphate aldolase | D-Fructose 1,6-bisphosphate ⇌ Dihydroxyacetone phosphate + Glyceraldehyde 3-phosphate | cytosol | 4.1.2.13 | CHCC10675_ID_60_1 | -
TPI: Triose-phosphate isomerase | Dihydroxyacetone phosphate ⇌ Glyceraldehyde 3-phosphate | cytosol | 5.3.1.1 | CHCC10675_ID_7_25 | -
FBP: Fructose-bisphosphatase | D-Fructose 1,6-bisphosphate + H2O → D-Fructose 6-phosphate + Phosphate | cytosol | 3.1.3.11 | CHCC10675_ID_16_137 | -
PFK: Phosphofructokinase | ATP + D-Fructose 6-phosphate → ADP + D-Fructose 1,6-bisphosphate + H+ | cytosol | 2.7.1.11 | CHCC10675_ID_28_24 | -
PGI: Glucose-6-phosphate isomerase | D-Glucose 6-phosphate ⇌ D-Fructose 6-phosphate | cytosol | 5.3.1.9 | CHCC10675_ID_24_14 | -
G6PP: Glucose-6-phosphate phosphatase | D-Glucose 6-phosphate + H2O → D-Glucose + Phosphate | cytosol | 3.1.3.9 | CHCC10675_ID_32_66 | -
HEX1: Hexokinase (D-glucose:ATP) | ATP + D-Glucose → ADP + D-Glucose 6-phosphate + H+ | cytosol | 2.7.1.2 | CHCC10675_ID_22_105 | -
GLCP: Glycogen phosphorylase | Glycogen + Phosphate → D-Glucose 1-phosphate | cytosol | - | CHCC10675_ID_31_22 | -
GLGC: Glucose-1-phosphate adenylyltransferase | ATP + D-Glucose 1-phosphate + H+ → ADPglucose + Diphosphate | cytosol | 2.7.7.27 | CHCC10675_ID_28_29 or CHCC10675_ID_31_24 or CHCC10675_ID_31_25 | -
GLCS1: Glycogen synthase (ADPGlc) | ADPglucose → ADP + Glycogen + H+ | cytosol | 2.4.1.21 | CHCC10675_ID_31_23 | -